# Cardiolipin Biosynthesis CL(20:3(11Z,14Z,17Z)/16:0/20:2(11Z,14Z)/20:5(5Z,8Z,11Z,14Z,17Z)) (SMP0233377)

Organism: Homo sapiens
Category: Metabolite Pathway / Metabolic

## Reactions among these elements
1. Dihydroxyacetone phosphate + NADH => Glycerol 3-phosphate + NAD; catalysed by Glycerol-3-phosphate dehydrogenase [NAD(+)], cytoplasmic (GPD1)

## Proteins
Glycerol-3-phosphate dehydrogenase [NAD(+)], cytoplasmic (GPD1, P21695); 1-Acyl-sn-glycerol-3-phosphate acyltransferase epsilon (AGPAT5, Q9NUQ2); Phosphatidate cytidylyltransferase 2 (CDS2, O95674); CDP-diacylglycerol--glycerol-3-phosphate 3-phosphatidyltransferase, mitochondrial (PGS1, Q32NB8); Phosphatidylglycerophosphatase and protein-tyrosine phosphatase 1 (PTPMT1, Q8WUK0); Cardiolipin synthase (CRLS1, Q9UJA2); Glycerol-3-phosphate acyltransferase

## Genes in the diagram
GPAM

## Metabolites
Coenzyme A; Cytidine monophosphate; Cytidine triphosphate; Dihydroxyacetone phosphate; Eicosatrienoyl-CoA; Glycerol 3-phosphate; Hydrogen Ion; NAD; NADH; PG(16:0/16:0); Phosphate; Pyrophosphate; Water

## Summary
Cardiolipin (CL) is an important component of the inner mitochondrial membrane where it constitutes about 20% of the total lipid composition. It is essential for the optimal function of numerous enzymes that are involved in mitochondrial energy metabolism (Wikipedia). Cardiolipin biosynthesis occurs mainly in the mitochondria, but there also exists an alternative synthesis route for CDP-diacylglycerol that takes place in the endoplasmic reticulum. This second route may supplement this pathway. All membrane-localized enzymes are coloured dark green in the image. First, dihydroxyacetone phosphate (or glycerone phosphate) from glycolysis is used by the cytosolic enzyme glycerol-3-phosphate dehydrogenase [NAD(+)] to synthesize sn-glycerol 3-phosphate. Second, the mitochondrial outer membrane enzyme glycerol-3-phosphate acyltransferase esterifies an acyl-group to the sn-1 position of sn-glycerol 3-phosphate to form 1-acyl-sn-glycerol 3-phosphate (lysophosphatidic acid or LPA). Third, the enzyme 1-acyl-sn-glycerol-3-phosphate acyltransferase converts LPA into phosphatidic acid (PA or 1,2-diacyl-sn-glycerol 3-phosphate) by esterifying an acyl-group to the sn-2 position of the glycerol backbone. PA is then transferred to the inner mitochondrial membrane to continue cardiolipin synthesis. Fourth, magnesium-dependent phosphatidate cytidylyltransferase catalyzes the conversion of PA into CDP-diacylglycerol. Fifth, CDP-diacylglycerol--glycerol-3-phosphate 3-phosphatidyltransferase synthesizes phosphatidylglycerophosphate (PGP). Sixth, phosphatidylglycerophosphatase and protein-tyrosine phosphatase dephosphorylates PGP to form phosphatidylglycerol (PG). Last, cardiolipin synthase catalyzes the synthesis of cardiolipin by transferring a phosphatidyl group from a second CDP-diacylglycerol to PG. It requires a divalent metal cation cofactor.

## References
PMID 16678169, PMID 21173190, PMID 22409430, PMID 16460752, PMID 24549054, PMID 7772607, PMID 14702039, PMID 17974005